Saccharomyces (27410/group-assignment-2021-Group-69420-lycopene-production-in-S.cerevisiae), a genome-scale metabolic model of an organism or community that the file does not name: subsystems with one or two reactions
The model file names no subsystems; reactions are grouped by the subsystem or pathway that their identifiers have in BiGG, VMH, KEGG or MetaCyc, so a group may be only a fragment of its pathway.

Aromatic Acid Breakdown
1. HPA permease
   H+ [periplasm] + 3 Hydroxyphenylacetic acid [periplasm] → H+ [cytosol] + 3 Hydroxyphenylacetic acid [cytosol]
   Genes: NP_012100.1
2. HPA monooxygenase, EC 1.14.14.9
   H+ + NADH + O2 + 3 Hydroxyphenylacetic acid → H2O + NAD+ + 3-4-Dihydroxyphenylacetate  (cytosol)

Aminosugars metabolism
1. Phosphoacetylglucosamine mutase, EC 5.4.2.3
   N-Acetyl-D-glucosamine 6-phosphate ⇌ N-Acetyl-D-glucosamine 1-phosphate  (cytosol)
   Genes: NP_010856.1

Alternate Carbon, Butanediol Metabolism
1. Acetoin dehydrogenase
   CoA + NAD+ + R Acetoin → Acetaldehyde + Acetyl-CoA + H+ + NADH  (cytosol)
   Genes: NP_011321.1

Nucleotide Metabolism
1. Adenylate kinase (Inorganic triphosphate), EC 2.7.4.3
   AMP + Inorganic triphosphate ⇌ ADP + Diphosphate  (cytosol)
2. CTP synthase  NH3, EC 6.3.4.2
   ATP + Ammonium + UTP → ADP + CTP + 2 H+ + Phosphate  (cytosol)
   Genes: NP_009514.1 or NP_012637.4

IMP Biosynthesis
1. Phosphoribosylaminoimidazole carboxylase, EC 4.1.1.21
   5-amino-1-(5-phospho-D-ribosyl)imidazole + CO2 ⇌ 5-amino-1-(5-phospho-D-ribosyl)imidazole-4-carboxylate + H+  (cytosol)
   Genes: NP_014771.3

Redox Metabolism
1. Aldehyde dehydrogenase  formaldehyde  NAD, EC 1.2.1.46
   Formaldehyde + H2O + NAD+ → Formate + 2 H+ + NADH  (cytosol)
   Genes: NP_011904.1

Carbohydrates and related molecules
1. Aldehyde dehydrogenase  propanal  NAD
   H2O + NAD+ + Propanal → 2 H+ + NADH + Propionate (n-C3:0)  (cytosol)
   Genes: NP_011904.1

Sulfur metabolism
1. Aminoacetaldehyde oxidation
   Aminoacetaldehyde + H2O + NAD+ → Glycine + 2 H+ + NADH  (cytosol)
2. Metanesulfonate reductase  NADPH2, EC 1.8.2.2
   3 H2O + 3 NADP+ + Methanethiol ⇌ 4 H+ + Methanesulfonate + 3 NADPH  (cytosol)

Urea cycle/amino group metabolism
1. Arginase, EC 3.5.3.1
   L-Arginine + H2O → Ornithine + Urea  (cytosol)
   Genes: NP_015214.1

Butanoate metabolism
1. R R  butanediol dehydrogenase, EC 1.1.1.4
   NAD+ + R R 2 3 Butanediol ⇌ H+ + NADH + R Acetoin  (cytosol)
   Genes: NP_009341.2
2. HCO3 equilibration reaction, EC 4.2.1.1
   CO2 + H2O ⇌ H+ + Bicarbonate  (cytosol)
   Genes: NP_014362.3 (can also be spontaneous)

Cellulose Metabolism
1. Cellobiose phosphorylase, EC 2.4.1.20
   Phosphate + Cellobiose ⇌ D-Glucose 1-phosphate + D-Glucose  (cytosol)

Secondary transporters
1. 2-dehydro-3-deoxy-D-gluconate transport via proton symport, reversible
   2-Dehydro-3-deoxy-D-gluconate [extracellular space] + H+ [extracellular space] ⇌ 2-Dehydro-3-deoxy-D-gluconate [cytosol] + H+ [cytosol]
2. D sorbitol transport in via proton symport
   H+ [extracellular space] + D-Sorbitol [extracellular space] → H+ [cytosol] + D-Sorbitol [cytosol]

Folate biosynthesis
1. Dihydroneopterin aldolase
   Dihydroneopterin → Glycolaldehyde + 2 Amino 4 hydroxy 6 hydroxymethyl 7 8 dihydropteridine  (cytosol)
2. Dihydropteroate synthase
   4-Aminobenzoate + 2 Amino 4 hydroxy 6 hydroxymethyl 7 8 dihydropteridine → Dihydropteroate + H2O  (cytosol)

Fatty Acid Degradation
1. Fatty acid  CoA ligase  tetradecanoate
   ATP + CoA + Tetradecanoate (n-C14:0) → AMP + Diphosphate + Tetradecanoyl-CoA (n-C14:0CoA)  (cytosol)
   Genes: NP_009781.3 or NP_012257.1 or NP_013974.1 or NP_014736.1 or NP_014962.3

Methane metabolism
1. Formate dehydrogenase, EC 1.2.1.2
   Formate + NAD+ → CO2 + NADH  (cytosol)
   Genes: NP_015033.1

Galactose metabolism
1. Galactose 1 phosphate uridylyltransferase, EC 2.7.7.64
   Alpha-D-Galactose 1-phosphate + H+ + UTP ⇌ Diphosphate + UDPgalactose  (cytosol)
   Genes: NP_009574.1
2. Raffinose galactohydrolase, EC 3.2.1.22
   H2O + Raffinose → D-Galactose + Sucrose  (cytosol)
   Genes: NP_009743.3

Membrane Metabolism
1. GGLUCT2
   5 L Glutamyl L alanine → L-Alanine + 5-Oxoproline  (cytosol)

Glutathione metabolism
1. Glutathione peridoxase, EC 1.11.1.9
   2 Reduced glutathione + Hydrogen peroxide → Oxidized glutathione + 2 H2O  (cytosol)
   Genes: NP_009803.3 or NP_009895.1 or NP_010801.1 or NP_012303.1 or NP_012899.3
2. 5-Oxoproline amidohydrolase (ATP-hydrolysing) (ir), EC 3.5.2.9
   ATP + 2 H2O + 5-Oxoproline → ADP + L-Glutamate + H+ + Phosphate  (cytosol)
   Genes: NP_012707.1

Other Amino Acid Metabolism
1. G glutamyltransferase, EC 2.3.2.2
   L-Alanine + Reduced glutathione → Cys-Gly + 5 L Glutamyl L alanine  (cytosol)
   Genes: NP_013402.1

Tyrosine metabolism
1. 2-hydroxyhepta-2,4-diene-1,7-dioate isomerase
   2-Hydroxyhepta-2-4-dienedioate ⇌ 2-Oxohept-3-ene-1,7-dioate  (cytosol)
   Genes: NP_014231.1
2. 2-oxo-hept-3-ene-1,7-dioate hydratase, EC 4.2.1.-
   H2O + 2-Oxohept-3-ene-1,7-dioate → 2,4-Dihydroxyhept-2-enedioate  (cytosol)

Lipids
1. B-ketoacyl synthetase (n-C14:0), EC 2.3.1.41
   Acetyl-CoA + 17 H+ + 6 Malonyl-CoA + 12 NADPH → 6 CO2 + 7 CoA + 5 H2O + 12 NADP+ + Tetradecanoate (n-C14:0)  (cytosol)
   Genes: NP_009717.1

Fatty acid elongation
1. B-ketoacyl synthetase (palmitate, n-C16:0), EC 2.3.1.85
   Acetyl-CoA + 20 H+ + 7 Malonyl-CoA + 14 NADPH → 7 CO2 + 8 CoA + 6 H2O + Hexadecanoate (n-C16:0) + 14 NADP+  (cytosol)
   Genes: NP_009717.1

Laminarine Metabolism
1. Laminarinase (extracellular)
   14 H2O + Laminarin (n=30 repeat units, beta -1,3 glc) → 15 Laminaribiose  (extracellular space)
   Genes: NP_011705.1

Starch and sucrose metabolism
1. Alpha glucosidase, EC 3.2.1.20
   H2O + Maltose → 2 D-Glucose  (cytosol)
   Genes: NP_009858.3 or NP_011803.3 or NP_011808.3 or NP_012096.1 or NP_012314.1 or NP_012319.1

Inositol phosphate metabolism
1. Myo Inositol 1 phosphate synthase, EC 5.5.1.4
   D-Glucose 6-phosphate → 1D-myo-Inositol 1-phosphate  (cytosol)
   Genes: NP_012382.2

1 2 Propanediol Catabolism
1. Methylmalonate-semialdehyde dehydrogenase (propanol), EC 1.2.1.87
   CoA + NAD+ + Propanal ⇌ H+ + NADH + Propanoyl-CoA  (cytosol)

Energy Metabolism
1. NADH dehydrogenase
   3 H+ [cytosol] + NADH [cytosol] + Ubiquinone [cytosol] → NAD+ [cytosol] + 2 H+ [extracellular space] + Ubiquinol [cytosol]
   Genes: NP_014159.1

Nicotinate and nicotinamide metabolism
1. NAPRTase, EC 2.4.2.11
   H+ + Nicotinate + 5-Phospho-alpha-D-ribose 1-diphosphate → Nicotinate D-ribonucleotide + Diphosphate  (cytosol)
   Genes: NP_014852.1

NAD Metabolism
1. Nicotinamide ribonucleotide phosphohydrolase, EC 3.1.3.5
   H2O + NMN → Phosphate + N Ribosylnicotinamide C11H15N2O5  (cytosol)

Biomass and maintenance functions
1. Nucleoside-triphosphatase (ATP), EC 3.6.4.9
   ATP + H2O → ADP + H+ + Phosphate  (cytosol)
   Genes: NP_011029.3 or NP_011786.1 or NP_012579.1
2. ATP maintenance requirement, EC 3.6.1.15, 3.6.1.3, 3.6.1.5
   ATP + H2O → ADP + H+ + Phosphate  (cytosol)
   Genes: none (spontaneous)

TCA cycle
1. Pyruvate carboxylase, EC 6.4.1.1
   ATP + Bicarbonate + Pyruvate → ADP + H+ + Oxaloacetate + Phosphate  (cytosol)
   Genes: NP_009777.1 or NP_011453.1

Amino Acid Metabolism
1. Pyridoxal-5-phosphate synthase
   Glyceraldehyde 3-phosphate + L-Glutamine + Alpha-D-Ribose 5-phosphate → L-Glutamate + H+ + 3 H2O + Phosphate + Pyridoxal 5'-phosphate  (cytosol)
   Genes: (NP_013813.1 and NP_013814.1) or (NP_013813.1 and NP_116596.1)
2. Ornithine transacetylase, EC 2.3.1.35
   N2-Acetyl-L-ornithine + L-Glutamate ⇌ N-Acetyl-L-glutamate + Ornithine  (cytosol)

CoA Biosynthesis
1. 4'-Phosphopantothenate:L-cysteine ligase, EC 6.3.2.5
   D-4'-Phosphopantothenate + ATP + L-Cysteine → N-((R)-4-Phosphopantothenoyl)-L-cysteine + AMP + H+ + Diphosphate  (cytosol)
   Genes: NP_012183.2

Vitamin B6 metabolism
1. Pyridoxine oxidase, EC 1.4.3.5
   O2 + Pyridoxine → Hydrogen peroxide + Pyridoxal  (cytosol)
   Genes: NP_009591.1 or NP_011531.1 or NP_014199.1

Pyridoxine Metabolism
1. Pyridoxal oxidase, EC 1.4.3.5
   2 Hydrogen peroxide + Pyridoxamine → 2 H2O + Ammonium + 0.5 O2 + Pyridoxal  (cytosol)
   Genes: NP_009591.1

Pentose and glucuronate interconversions
1. RBK Dr, EC 2.7.1.16, 2.7.1.47
   ATP + D-Ribulose → ADP + H+ + D-Ribulose 5-phosphate  (cytosol)
   Genes: NP_010394.3 or NP_014150.1

Nucleotides
1. Sulfate adenylyltransferase, EC 2.7.7.4
   ATP + H+ + Sulfate → Adenosine 5'-phosphosulfate + Diphosphate  (cytosol)
   Genes: NP_009676.1 or NP_012543.3 or NP_015405.1

Glycogen and sucrose metabolism
1. Sucrose-phosphate phosphatase, EC 3.1.3.24
   H2O + Sucrose 6-phosphate → Phosphate + Sucrose  (cytosol)
   Genes: NP_011307.1

Phosphate and sulfur
1. Sulfite reductase  NADPH2, EC 1.8.1.2
   4 H+ + 3 NADPH + Sulfite → 3 H2O + Hydrogen sulfide + 3 NADP+  (cytosol)
   Genes: NP_015373.1

Cofactor and Prosthetic Group Metabolism
1. Hydrogen peroxide reductase (thioredoxin), EC 1.11.1.16
   Hydrogen peroxide + Reduced thioredoxin → 2 H2O + Oxidized thioredoxin  (cytosol)
   Genes: NP_010806.1 or NP_014931.3 or (NP_010741.1 and NP_011725.3) or (NP_010741.1 and NP_013144.1)

Thiamine metabolism
1. Thiaminase, EC 3.5.99.2
   H2O + Thiamin → 4-Amino-5-hydroxymethyl-2-methylpyrimidine + 4-Methyl-5-(2-hydroxyethyl)-thiazole + H+  (cytosol)

Tryptophan metabolism
1. Tryptophan transaminase, EC 2.6.1.27
   2-Oxoglutarate + L-Tryptophan ⇌ L-Glutamate + Indolepyruvate  (cytosol)
   Genes: NP_011313.1 or NP_012005.1